EMBL GEMs Mobiluncus curtisii ATCC 43063: Transport, Outer Membrane
Organism: Mobiluncus curtisii ATCC 43063
4 reactions.
The model file names no subsystems; reactions are grouped by the subsystem or pathway that their identifiers have in BiGG, VMH, KEGG or MetaCyc, so a group may be only a fragment of its pathway.

1. Fe-enterobactin transport via ton system (extracellular) (FEENTERtonex)
   Fe-enterobactin [extracellular space] + H+ [periplasm] -> H+ [cytosol] + Fe-enterobactin [periplasm]

2. 4-hydroxyphenylacetate transport via diffusion (extracellular to periplasm) (HPAtex)
   4-Hydroxyphenylacetate [extracellular space] <-> 4-Hydroxyphenylacetate [periplasm]

3. Protoheme transport irreversible out via diffusion (periplasm to extracellular) (PHEMEtiex)
   Protoheme [periplasm] -> Protoheme [extracellular space]

4. Salmochelin S4 Fe III transport via ton system extracellular (SALCHS4FEtonex)
   H+ [periplasm] + Salmochelin-S4-Fe-III [extracellular space] -> H+ [cytosol] + Salmochelin-S4-Fe-III [periplasm]